AGORA2 Acinetobacter baumannii Naval 21: Beta-alanine metabolism
Organism: Acinetobacter baumannii Naval 21
5 reactions and 9 genes.

1. Aminobutyraldehyde Dehydrogenase (ABUTD), EC 1.2.1.-, 1.2.1.19, 1.2.1.3
   4-Aminobutanal + Water + Nicotinamide adenine dinucleotide -> 4-Aminobutanoate + 2 proton + Nicotinamide adenine dinucleotide - reduced  (cytosol)
   Genes: (ACINNAV21_RS18240 or ACINNAV21_RS15755 or ACINNAV21_RS05305 or ACINNAV21_RS06505 or ACINNAV21_RS11685 or ACINNAV21_RS14330) or ACINNAV21_RS06535

2. 4-Aminobutyraldehyde:nad[c]+ oxidoreductase (ABUTR), EC 1.2.1.3
   4-Aminobutanal + Water + Nicotinamide adenine dinucleotide phosphate <-> 4-Aminobutanoate + 2 proton + Nicotinamide adenine dinucleotide phosphate - reduced  (cytosol)
   Genes: ACINNAV21_RS14330 or ACINNAV21_RS06505 or ACINNAV21_RS11685 or ACINNAV21_RS05305 or ACINNAV21_RS15755 or ACINNAV21_RS18240

3. Aspartate 1-Decarboxylase (ASP1DC), EC 4.1.1.11, 4.1.1.15
   L-aspartate + proton -> beta-alanine + Carbon dioxide  (cytosol)
   Genes: 903923.3.2129.peg

4. B-alanine-pyruvate aminotransferase (APATr), EC 2.6.1.18
   beta-alanine + Pyruvate <-> L-alanine + 3-oxopropanoate  (cytosol)
   Genes: ACINNAV21_RS08145

5. Beta-Aminopropion Aldehyde:NAD+ Oxidoreductase (BAMPPALDOX)
   beta-Aminopropion aldehyde + Water + Nicotinamide adenine dinucleotide -> beta-alanine + 2 proton + Nicotinamide adenine dinucleotide - reduced  (cytosol)
   Genes: ACINNAV21_RS06505 or ACINNAV21_RS11685 or ACINNAV21_RS14330 or ACINNAV21_RS18240 or ACINNAV21_RS15755 or ACINNAV21_RS05305